bin_009 (David-Lee86/min-com-choc), a genome-scale metabolic model of an organism or community that the file does not name: subsystems with one or two reactions (part 2 of 2)

N6-L-threonylcarbamoyladenosine37-modified tRNA biosynthesis
- L-threonine + hydrogencarbonate + ATP → (L-threonylcarbamoyl)adenylate + diphosphate + H2O in the cytosol. ATP:L-threonyl,bicarbonate adenylyltransferase, encoded by bin_009_contig15_181545_182120_+.
- (L-threonylcarbamoyl)adenylate + an adenine37 in tRNA → an N6-L-threonylcarbamoyladenine37 in tRNA + AMP + H+ in the cytosol. RXN-14570, encoded by (bin_009_contig15_79127_80344_+) or (bin_009_contig4_29850_30557_+).

trans, trans-farnesyl diphosphate biosynthesis
- prenyl diphosphate + 3-methylbut-3-en-1-yl diphosphate → geranyl diphosphate + diphosphate in the cytosol. Dimethylallyl-diphosphate:isopentenyl-diphosphate, encoded by (bin_009_contig11_29033_29212_+) or (bin_009_contig11_29506_29649_+).
- geranyl diphosphate + 3-methylbut-3-en-1-yl diphosphate → (2E,6E)-farnesyl diphosphate + diphosphate in the cytosol. Geranyl-diphosphate:isopentenyl-diphosphate geranyltrans-transferase, encoded by (bin_009_contig11_29033_29212_+) or (bin_009_contig11_29506_29649_+).

geranyl diphosphate biosynthesis
- prenyl diphosphate + 3-methylbut-3-en-1-yl diphosphate → geranyl diphosphate + diphosphate in the cytosol. Dimethylallyl-diphosphate:isopentenyl-diphosphate, encoded by (bin_009_contig11_29033_29212_+) or (bin_009_contig11_29506_29649_+).

UDP-alpha-D-glucose biosynthesis I
- α-D-glucopyranose 1-phosphate + UTP + H+ ⇌ UDP-α-D-glucose + diphosphate in the cytosol. UTP:alpha-D-glucose-1-phosphate uridylyltransferase, encoded by bin_009_contig12_56561_57478_-.
- α-D-glucopyranose 1-phosphate ⇌ D-glucopyranose 6-phosphate in the cytosol. alpha-D-Glucose 1-phosphate 1,6-phosphomutase, encoded by (bin_009_contig10_163629_164096_-) or (bin_009_contig10_164122_164916_-) or (bin_009_contig10_163228_163656_-).

S-methyl-5'-thioadenosine degradation II
- S-methyl-5'-thioadenosine + phosphate → adenine + S-methyl-5-thio-α-D-ribose 1-phosphate in the cytosol. 5'-Methylthioadenosine:orthophosphate, encoded by (bin_009_contig15_66220_66678_-) or (bin_009_contig15_66645_67109_-).

cytidylyl molybdenum cofactor sulfurylation
- cytidylyl molybdenum cofactor (trioxo) + a cytidylyl molybdenum cofactor chaperone → a [cytidylyl molybdenum cofactor chaperone]-cytidylyl molybdenum cofactor in the cytosol. RXN-21561, no gene assigned.
- L-cysteine + a [cytidylyl molybdenum cofactor chaperone]-cytidylyl molybdenum cofactor + a reduced two electron carrier → L-alanine + a [cytidylyl molybdenum cofactor chaperone]-cytidylyl molybdenum cofactor (sulfo-dioxo) + H2O + an oxidized electron carrier in the cytosol. RXN-21560, encoded by (bin_009_contig6_47264_48112_-) or (bin_009_contig6_46488_47234_-) or (bin_009_contig19_49393_50646_-) or (bin_009_contig6_48112_48408_-) or (bin_009_contig6_46036_46386_-).

adenine and adenosine salvage II
- H2O + adenosine → D-ribofuranose + adenine in the cytosol. Adenosine ribohydrolase, no gene assigned.
- adenine + 5-phospho-α-D-ribose 1-diphosphate → AMP + diphosphate in the cytosol. AMP:pyrophosphate phosphoribosyltransferase, encoded by bin_009_contig4_111280_111873_+.

tetrahydropteridine recycling
- a 4a-hydroxytetrahydropteridine → a 6,7-dihydropteridine + H2O in the cytosol. L-Phenylalanine,tetrahydrobiopterin:oxygen oxidoreductase, no gene assigned.
- a 6,7-dihydropteridine + NAD(P)H + H+ → a 5,6,7,8-tetrahydropteridine + NAD(P)+ in the cytosol. 5,6,7,8-tetrahydropteridine:NADH+ oxidoreductase, encoded by bin_009_contig10_113177_113827_-.

Kdo transfer to lipid IVA (generic)
- CMP-3-deoxy-β-D-manno-octulosonate + a lipid IVA → an α-Kdo-(2→6)-[lipid IVA] + CMP + H+ in the cytosol. RXN-22486, encoded by bin_009_contig12_4777_6792_-.
- CMP-3-deoxy-β-D-manno-octulosonate + an α-Kdo-(2→6)-[lipid IVA] → an α-Kdo-(2->4)-α-Kdo-(2->6)-[lipid IVA] + CMP + H+ in the cytosol. RXN-22487, encoded by bin_009_contig12_4777_6792_-.

guanine and guanosine salvage II
- guanosine + H2O → D-ribofuranose + guanine in the cytosol. guanosine hydrolase, encoded by (bin_009_contig11_20610_20981_-) or (bin_009_contig11_20332_20613_-) or (bin_009_contig11_19865_20209_-).
- guanine + 5-phospho-α-D-ribose 1-diphosphate → GMP + diphosphate in the cytosol. GMP:pyrophosphate phosphoribosyltransferase, no gene assigned.

sulfide oxidation I (to sulfur globules)
- hydrogen sulfide + an electron-transfer quinone → a polysulfide + an electron-transfer quinol in the cytosol. sulfide:quinone oxidoreductase, encoded by bin_009_contig15_40560_41378_+.

phosphate acquisition
- H2O + a phosphate monoester → an alcohol + phosphate in the cytosol. ACID-PHOSPHATASE-RXN, encoded by bin_009_contig15_305623_306087_-.

xanthine and xanthosine salvage
- xanthosine + phosphate ⇌ xanthine + α-D-ribose-1-phosphate in the cytosol. Xanthosine:orthophosphate ribosyltransferase, no gene assigned.
- xanthine + 5-phospho-α-D-ribose 1-diphosphate → XMP + diphosphate in the cytosol. XMP:pyrophosphate phosphoribosyltransferase, encoded by bin_009_contig8_12520_13005_+.

L-glutamine degradation I
- L-glutamine + H2O → L-glutamate + ammonia + H+ in the cytosol. L-Glutamine amidohydrolase, no gene assigned.

S-methyl-5'-thioadenosine degradation I
- S-methyl-5'-thioadenosine + H2O → 5-(methylsulfanyl)-D-ribose + adenine in the cytosol. Methylthioadenosine methylthioribohydrolase, encoded by bin_009_contig20_15815_16519_-.
- ATP + 5-(methylsulfanyl)-D-ribose → H+ + ADP + S-methyl-5-thio-α-D-ribose 1-phosphate in the cytosol. ATP:S5-methyl-5-thio-D-ribose 1-phosphotransferase, encoded by bin_009_contig4_77125_77523_-.

di-trans,poly-cis-undecaprenyl phosphate biosynthesis
- (2E,6E)-farnesyl diphosphate + 8 3-methylbut-3-en-1-yl diphosphate → di-trans,octa-cis-undecaprenyl diphosphate + 8 diphosphate in the cytosol. di-trans,poly-cis-Decaprenyl-diphosphate:isopentenyl-diphosphate, encoded by bin_009_contig15_247818_248444_-.
- di-trans,octa-cis-undecaprenyl diphosphate + H2O → H+ + di-trans,octa-cis-undecaprenyl phosphate + phosphate in the cytosol. Undecaprenyl-diphosphate phosphohydrolase, encoded by (bin_009_contig12_38498_39094_-) or (bin_009_contig12_39139_39345_-).

cytidylyl molybdenum cofactor biosynthesis
- MoO2-molybdopterin cofactor + CTP + H+ → cytidylyl molybdenum cofactor (dioxo) + diphosphate in the cytosol. CTP:molybdenum cofactor cytidylyltransferase, encoded by bin_009_contig10_4482_5162_+.

cellulose biosynthesis
- UDP-α-D-glucose + cellulose → cellulose + UDP in the cytosol. CELLULOSE-SYNTHASE-UDP-FORMING-RXN, encoded by (bin_009_contig5_75990_76412_+) or (bin_009_contig21_1429_2181_+) or (bin_009_contig21_2_1285_+) or (bin_009_contig21_9860_10903_+) or (bin_009_contig21_10924_11673_+).

UDP-alpha-D-galacturonate biosynthesis I (from UDP-D-glucuronate)
- UDP-α-D-glucuronate → UDP-α-D-galacturonate in the cytosol. UDPglucuronate 4-epimerase, encoded by bin_009_contig10_285_1265_-.

acyl carrier protein activation
- all apo-acyl carrier proteins + CoA → adenosine 3',5'-bisphosphate + all holo-acyl carrier proteins + H+ in the cytosol. CoA:apo-[acyl-carrier-protein] pantetheinephosphotransferase, encoded by bin_009_contig15_252508_252921_-.

glycerol-3-phosphate to fumarate electron transfer
- a menaquinol + fumarate ⇌ a menaquinone + succinate in the cytosol. FRD, encoded by (bin_009_contig4_44848_45630_+) or (bin_009_contig4_43963_44811_+) or (bin_009_contig4_43001_43966_+).
- a menaquinone + sn-glycerol 3-phosphate → a menaquinol + glycerone phosphate in the cytosol. RXN-15740, encoded by bin_009_contig7_67226_68746_-.

succinate to cytochrome bd oxidase electron transfer
- a ubiquinone + succinate → a ubiquinol + fumarate in the cytosol. succinate dehydrogenase (irreversible), encoded by (bin_009_contig4_44848_45630_+) or (bin_009_contig4_43963_44811_+) or (bin_009_contig4_43001_43966_+).
- 2 a ubiquinol [cytosol] + dioxygen [cytosol] + 4 H+ [cytosol] → 2 a ubiquinone [cytosol] + 4 H+ [extracellular] + 2 H2O [cytosol]. cytochrome oxidase bd, encoded by (bin_009_contig23_27209_27901_+) or (bin_009_contig10_176446_177024_+) or (bin_009_contig23_27925_28377_+) or (bin_009_contig23_28679_29698_+) or (bin_009_contig10_175313_175861_+) or (bin_009_contig10_174253_175143_+) or (bin_009_contig10_175886_176410_+) or (bin_009_contig23_28353_28682_+).

succinate to cytochrome bo oxidase electron transfer
- a ubiquinone + succinate → a ubiquinol + fumarate in the cytosol. succinate dehydrogenase (irreversible), encoded by (bin_009_contig4_44848_45630_+) or (bin_009_contig4_43963_44811_+) or (bin_009_contig4_43001_43966_+).
- dioxygen [cytosol] + 5 H+ [cytosol] + 2 a ubiquinol [cytosol] → 2 H2O [cytosol] + 2 a ubiquinone [cytosol] + 5 H+ [extracellular]. cytochrome oxidase bd, encoded by (bin_009_contig4_125414_126235_+) or (bin_009_contig9_3_1412_+).

ethylene glycol degradation
- ethylene glycol + NAD+ → glycolaldehyde + NADH + H+ in the cytosol. Glycol:NAD+ oxidoreductase, no gene assigned.
- glycolaldehyde + H2O + NAD+ → glycolate + NADH + 2 H+ in the cytosol. glycolaldehyde:NAD+ oxidoreductase, encoded by bin_009_contig4_25484_26941_-.

beta-alanine degradation II
- 3-oxopropanoate + CoA + NAD+ → acetyl-CoA + CO2 + NADH in the cytosol. 3-Oxopropanoate:NAD+ oxidoreductase (decarboxylating,, no gene assigned.
- 3-oxopropanoate + L-alanine ⇌ β-alanine + pyruvate in the cytosol. L-Alanine:3-oxopropanoate aminotransferase, encoded by bin_009_contig24_14564_15832_-.

thiamine diphosphate biosynthesis II (Bacillus)
- 2-(2-carboxy-4-methylthiazol-5-yl)ethyl phosphate + 4-amino-2-methyl-5-(diphosphooxymethyl)pyrimidine + 2 H+ → thiamine phosphate + CO2 + diphosphate in the cytosol. 2-methyl-4-amino-5-hydroxymethylpyrimidine-diphosphate:2-(2-carboxy-4-methylthiazol-5-yl)ethyl phosphate 2-methyl-4-aminopyrimidine-5-methenyltransferase, encoded by (bin_009_contig20_80230_80511_+) or (bin_009_contig20_80579_80842_+) or (bin_009_contig12_76771_77379_-).
- thiamine phosphate + ATP → thiamine diphosphate + ADP in the cytosol. ATP:thiamin-phosphate phosphotransferase, encoded by (bin_009_contig7_62299_62916_-) or (bin_009_contig7_62094_62267_-).

thiamine diphosphate biosynthesis I (E. coli)
- 2-[(2R,5Z)-2-carboxy-4-methylthiazol-5(2H)-ylidene]ethyl phosphate + 4-amino-2-methyl-5-(diphosphooxymethyl)pyrimidine + 2 H+ → thiamine phosphate + CO2 + diphosphate in the cytosol. thiamin phosphate synthase, encoded by (bin_009_contig20_80230_80511_+) or (bin_009_contig20_80579_80842_+) or (bin_009_contig12_76771_77379_-).
- thiamine phosphate + ATP → thiamine diphosphate + ADP in the cytosol. ATP:thiamin-phosphate phosphotransferase, encoded by (bin_009_contig7_62299_62916_-) or (bin_009_contig7_62094_62267_-).

glycerol-3-phosphate to cytochrome bo oxidase electron transfer
- dioxygen [cytosol] + 5 H+ [cytosol] + 2 a ubiquinol [cytosol] → 2 H2O [cytosol] + 2 a ubiquinone [cytosol] + 5 H+ [extracellular]. cytochrome oxidase bd, encoded by (bin_009_contig4_125414_126235_+) or (bin_009_contig9_3_1412_+).
- a ubiquinone + sn-glycerol 3-phosphate → a ubiquinol + glycerone phosphate in the cytosol. sn-glycerol 3-phosphate:ubiquinone oxidoreductase, encoded by bin_009_contig7_67226_68746_-.

proline to cytochrome bo oxidase electron transfer
- dioxygen [cytosol] + 5 H+ [cytosol] + 2 a ubiquinol [cytosol] → 2 H2O [cytosol] + 2 a ubiquinone [cytosol] + 5 H+ [extracellular]. cytochrome oxidase bd, encoded by (bin_009_contig4_125414_126235_+) or (bin_009_contig9_3_1412_+).
- a ubiquinone + L-proline → a ubiquinol + H+ + (S)-1-pyrroline-5-carboxylate in the cytosol. RXN0-7008, encoded by (bin_009_contig15_194458_195933_+) or (bin_009_contig15_197309_198109_+) or (bin_009_contig15_196104_197300_+).

NADH to cytochrome bo oxidase electron transfer I
- dioxygen [cytosol] + 5 H+ [cytosol] + 2 a ubiquinol [cytosol] → 2 H2O [cytosol] + 2 a ubiquinone [cytosol] + 5 H+ [extracellular]. cytochrome oxidase bd, encoded by (bin_009_contig4_125414_126235_+) or (bin_009_contig9_3_1412_+).
- 5 H+ [cytosol] + NADH [cytosol] + a ubiquinone [cytosol] ⇌ 4 H+ [extracellular] + NAD+ [cytosol] + a ubiquinol [cytosol]. NADH dehydrogenase (ubiquinone-8 ), encoded by (bin_009_contig19_25621_26670_-) or (bin_009_contig19_25199_25612_-) or (bin_009_contig19_32272_32862_-) or (bin_009_contig19_30292_31620_-) or (bin_009_contig19_34267_34767_-) or (bin_009_contig19_27286_28203_-) or (bin_009_contig19_34781_35278_-) or (bin_009_contig19_26689_27021_-) or (bin_009_contig15_152841_152966_-) or (bin_009_contig19_28210_28962_-) or (bin_009_contig20_50809_51273_+) or (bin_009_contig16_10688_11659_+) or (bin_009_contig19_31901_32275_-) or (bin_009_contig19_22996_23490_-) or (bin_009_contig19_28959_30167_-) or (bin_009_contig19_31632_31871_-) or (bin_009_contig19_23675_25087_-) or (bin_009_contig15_152975_154357_-) or (bin_009_contig19_33550_34212_-) or (bin_009_contig19_32784_33512_-) or (bin_009_contig19_22325_23005_-) or (bin_009_contig5_52848_53183_-) or (bin_009_contig21_149986_151272_-) or (bin_009_contig5_51895_52869_-).

4-amino-2-methyl-5-diphosphomethylpyrimidine biosynthesis
- S-adenosyl-L-methionine + 5-amino-1-(5-phospho-β-D-ribosyl)imidazole → 4-amino-2-methyl-5-(phosphooxymethyl)pyrimidine + 5'-deoxyadenosine + L-methionine + formate + carbon monoxide + 3 H+ in the cytosol. 5-amino-1-(5-phospho-D-ribosyl)imidazole formate-lyase (decarboxylating, 4-amino-2-methyl-5-phosphomethylpyrimidine-forming), encoded by bin_009_contig2_11667_13517_-.
- 4-amino-2-methyl-5-(phosphooxymethyl)pyrimidine + ATP → 4-amino-2-methyl-5-(diphosphooxymethyl)pyrimidine + ADP in the cytosol. ATP:4-amino-2-methyl-5-phosphomethylpyrimidine phosphotransferase, encoded by (bin_009_contig20_80230_80511_+) or (bin_009_contig20_80579_80842_+).

hydroxymethylpyrimidine salvage
- ATP + 4-amino-2-methyl-5-pyrimidinemethanol → H+ + ADP + 4-amino-2-methyl-5-(phosphooxymethyl)pyrimidine in the cytosol. ATP:4-amino-5-hydroxymethyl-2-methylpyrimidine 5-phosphotransferase, encoded by (bin_009_contig20_80230_80511_+) or (bin_009_contig20_80579_80842_+).
- 4-amino-2-methyl-5-(phosphooxymethyl)pyrimidine + ATP → 4-amino-2-methyl-5-(diphosphooxymethyl)pyrimidine + ADP in the cytosol. ATP:4-amino-2-methyl-5-phosphomethylpyrimidine phosphotransferase, encoded by (bin_009_contig20_80230_80511_+) or (bin_009_contig20_80579_80842_+).

NADH to cytochrome bd oxidase electron transfer I
- 2 a ubiquinol [cytosol] + dioxygen [cytosol] + 4 H+ [cytosol] → 2 a ubiquinone [cytosol] + 4 H+ [extracellular] + 2 H2O [cytosol]. cytochrome oxidase bd, encoded by (bin_009_contig23_27209_27901_+) or (bin_009_contig10_176446_177024_+) or (bin_009_contig23_27925_28377_+) or (bin_009_contig23_28679_29698_+) or (bin_009_contig10_175313_175861_+) or (bin_009_contig10_174253_175143_+) or (bin_009_contig10_175886_176410_+) or (bin_009_contig23_28353_28682_+).
- 5 H+ [cytosol] + NADH [cytosol] + a ubiquinone [cytosol] ⇌ 4 H+ [extracellular] + NAD+ [cytosol] + a ubiquinol [cytosol]. NADH dehydrogenase (ubiquinone-8 ), encoded by (bin_009_contig19_25621_26670_-) or (bin_009_contig19_25199_25612_-) or (bin_009_contig19_32272_32862_-) or (bin_009_contig19_30292_31620_-) or (bin_009_contig19_34267_34767_-) or (bin_009_contig19_27286_28203_-) or (bin_009_contig19_34781_35278_-) or (bin_009_contig19_26689_27021_-) or (bin_009_contig15_152841_152966_-) or (bin_009_contig19_28210_28962_-) or (bin_009_contig20_50809_51273_+) or (bin_009_contig16_10688_11659_+) or (bin_009_contig19_31901_32275_-) or (bin_009_contig19_22996_23490_-) or (bin_009_contig19_28959_30167_-) or (bin_009_contig19_31632_31871_-) or (bin_009_contig19_23675_25087_-) or (bin_009_contig15_152975_154357_-) or (bin_009_contig19_33550_34212_-) or (bin_009_contig19_32784_33512_-) or (bin_009_contig19_22325_23005_-) or (bin_009_contig5_52848_53183_-) or (bin_009_contig21_149986_151272_-) or (bin_009_contig5_51895_52869_-).

trehalose biosynthesis I
- UDP-α-D-glucose + D-glucopyranose 6-phosphate → α,α-trehalose 6-phosphate + UDP + H+ in the cytosol. UDPglucose:D-glucose-6-phosphate 1-alpha-D-glucosyltransferase, encoded by (bin_009_contig20_54210_55055_+) or (bin_009_contig20_53711_54100_+).
- α,α-trehalose 6-phosphate + H2O → α,α-trehalose + phosphate in the cytosol. Trehalose-6-phosphate phosphohydrolase, encoded by bin_009_contig20_52926_53582_+.

glutathione biosynthesis
- L-glutamate + L-cysteine + ATP → γ-L-glutamyl-L-cysteine + ADP + phosphate + H+ in the cytosol. L-Glutamate:L-cysteine gamma-ligase (ADP-forming), encoded by (bin_009_contig19_129817_130869_+) or (bin_009_contig19_129548_129775_+).
- glycine + γ-L-glutamyl-L-cysteine + ATP → glutathione + ADP + phosphate + H+ in the cytosol. gamma-L-Glutamyl-L-cysteine:glycine ligase (ADP-forming), encoded by bin_009_contig19_87859_88851_-.

D-gluconate degradation
- ATP + D-gluconate → H+ + D-gluconate 6-phosphate + ADP in the cytosol. ATP:D-Gluconate 6-phosphotransferase, encoded by bin_009_contig3_33295_33855_+.

pyruvate fermentation to (R)-acetoin II
- H+ + 2 pyruvate → (S)-2-acetolactate + CO2 in the cytosol. (S)-2-acetolactate pyruvate-lyase (carboxylating), encoded by (bin_009_contig25_4126_4644_-) or (bin_009_contig25_4719_6095_-).
- H+ + (S)-2-acetolactate → (R)-acetoin + CO2 in the cytosol. (2S)-2-hydroxy-2-methyl-3-oxobutanoate carboxy-lyase [(3R)-3-hydroxybutan-2-one-forming], encoded by bin_009_contig3_118450_119241_-.

UDP-alpha-D-glucuronate biosynthesis (from UDP-glucose)
- UDP-α-D-glucose + H2O + 2 NAD+ → UDP-α-D-glucuronate + 2 NADH + 3 H+ in the cytosol. UDPglucose:NAD+ oxidoreductase, encoded by (bin_009_contig15_206256_206585_-) or (bin_009_contig15_205199_206227_-).

L-alanine biosynthesis III
- L-cysteine + an unsulfurated → L-alanine + a sulfurated in the cytosol. IscS, encoded by (bin_009_contig6_47264_48112_-) or (bin_009_contig6_46488_47234_-) or (bin_009_contig19_49393_50646_-) or (bin_009_contig6_48112_48408_-) or (bin_009_contig6_46036_46386_-).

acetate conversion to acetyl-CoA
- CoA + acetate + ATP ⇌ acetyl-CoA + diphosphate + AMP in the cytosol. Acetate:CoA ligase (AMP-forming), encoded by (bin_009_contig15_190293_192215_-) or (bin_009_contig7_88494_90440_-).

PWY-8328
- CoA + acetate + ATP ⇌ acetyl-CoA + diphosphate + AMP in the cytosol. Acetate:CoA ligase (AMP-forming), encoded by (bin_009_contig15_190293_192215_-) or (bin_009_contig7_88494_90440_-).

(S,S)-butanediol biosynthesis
- (S,S)-2,3-butanediol + NAD+ ⇌ (S)-acetoin + NADH + H+ in the cytosol. (S,S)-Butane-2,3-diol:NAD+ oxidoreductase, encoded by bin_009_contig2_15503_16282_-.

(S,S)-butanediol degradation
- (S,S)-2,3-butanediol + NAD+ ⇌ (S)-acetoin + NADH + H+ in the cytosol. (S,S)-Butane-2,3-diol:NAD+ oxidoreductase, encoded by bin_009_contig2_15503_16282_-.

pyrimidine nucleobases salvage I
- 5-phospho-α-D-ribose 1-diphosphate + uracil → diphosphate + UMP in the cytosol. UMP:pyrophosphate phosphoribosyltransferase, encoded by bin_009_contig8_11133_11786_-.

L-cysteine degradation III
- L-cysteine + 2-oxoglutarate ⇌ 2-oxo-3-sulfanylpropanoate + L-glutamate in the cytosol. L-Cysteine:2-oxoglutarate aminotransferase, no gene assigned.
- 2-oxo-3-sulfanylpropanoate + a reduced thioredoxin → pyruvate + hydrogen sulfide + an oxidized thioredoxin in the cytosol. 3-mercaptopyruvate:cyanide sulfurtransferase, encoded by (bin_009_contig7_7300_7755_-) or (bin_009_contig7_7118_7285_-) or (bin_009_contig7_6906_7037_-).

thiosulfate disproportionation IV (rhodanese)
- thiosulfate + hydrogen cyanide → 2 H+ + sulfite + thiocyanate in the cytosol. thiosulfate:cyanide sulfurtranserase, encoded by (bin_009_contig7_7300_7755_-) or (bin_009_contig7_7118_7285_-) or (bin_009_contig7_6906_7037_-).

spermidine biosynthesis I
- S-adenosyl-L-methionine + H+ → CO2 + S-adenosyl 3-(methylsulfanyl)propylamine in the cytosol. S-Adenosyl-L-methionine carboxy-lyase, encoded by bin_009_contig10_13029_13493_-.
- putrescine + S-adenosyl 3-(methylsulfanyl)propylamine → H+ + spermidine + S-methyl-5'-thioadenosine in the cytosol. S-Adenosylmethioninamine:putrescine 3-aminopropyltransferase, encoded by (bin_009_contig10_12056_12658_-) or (bin_009_contig10_12669_12929_-).

L-asparagine biosynthesis I
- ATP + L-aspartate + L-glutamine + H2O → AMP + diphosphate + L-asparagine + L-glutamate + H+ in the cytosol. L-aspartate:L-glutamine amido-ligase (AMP-forming), encoded by (bin_009_contig19_140877_141764_+) or (bin_009_contig19_141907_142296_+).

3-methylthiopropanoate biosynthesis
- 1,2-dihydroxy-5-(methylsulfanyl)pent-1-en-3-one + dioxygen → H+ + 3-(methylsulfanyl)propanoate + formate + carbon monoxide in the cytosol. 1,2-dihydroxy-5-(methylthio)pent-1-en-3-one:oxygen oxidoreductase, encoded by bin_009_contig15_162477_163022_-.

bis(guanylyl molybdenum cofactor) biosynthesis
- MoO2-molybdopterin cofactor + molybdopterin + H+ → bis(molybdenum cofactor) + H2O in the cytosol. RXN-16457, no gene assigned.
- bis(molybdenum cofactor) + 2 GTP + 2 H+ → bis(guanylyl molybdopterin) cofactor + 2 diphosphate in the cytosol. RXN-16456, no gene assigned.

bis(guanylyl tungstenpterin) cofactor biosynthesis
- bis(tungstenpterin) cofactor + 2 GTP + 2 H+ → bis(guanylyl tungstenpterin) cofactor + 2 diphosphate in the cytosol. RXN-21295, encoded by bin_009_contig10_117313_117933_+.

guanylyl molybdenum cofactor biosynthesis
- MoO2-molybdopterin cofactor + GTP + H+ → guanylyl molybdenum cofactor + diphosphate in the cytosol. GTP:molybdenum cofactor guanylyltransferase, encoded by bin_009_contig10_117313_117933_+.